Arginine and proline metabolism in Clostridioides difficile 630
Subsystem of 272563.120 (emmamglass/PATHGENN), a genome-scale metabolic model of Clostridioides difficile 630. It holds 32 reactions and 54 genes.
The model file names no subsystems; reactions are grouped by the subsystem or pathway that their identifiers have in BiGG, VMH, KEGG or MetaCyc, so a group may be only a fragment of its pathway.
Identifiers like cdf:CD630_04420 are KEGG genes, often of other species, which seem to stand in for this genome's matching genes.

reaction | equation | compartment | EC | gene rule | PMID
5-Aminopentanoate:lipoate oxidoreductase (cyclizing) | (R)-Lipoic acid + 5-Aminopentanoate <=> D-Proline + Dihydrolipoate | cytosol | 1.21.4.1 | cdf:CD630_04420 or aft:BBF96_15365 or toc:Toce_1683 or cdf:CD630_32440 or cdl:CDR20291_3101 or got:AXE85_08095 or toc:Toce_1679 or ccha:ELD05_12230 or piv:NCTC13079_00347 | -
Creatinine amidohydrolase | Creatinine + H2O <=> Creatine | cytosol | 3.5.2.10 | crs:FQB35_12790 | -
N4-Acetylaminobutanal:NAD+ oxidoreductase | N4-Acetylaminobutanal + H2O + NAD <=> 4-Acetamidobutanoate + NADH + 2 H+ | cytosol | 1.2.1.3 | cdf:CD630_22060 | -
4-Aminobutyraldehyde:NAD+ oxidoreductase | 4-Aminobutanal + H2O + NADP <=> GABA + NADPH + 2 H+ | cytosol | 1.2.1.3 | cdf:CD630_22060 | -
1-pyrroline dehydrogenase | H2O + NAD + 4-Aminobutanal <=> NADH + 2 H+ + GABA | cytosol | 1.2.1.-, 1.2.1.19, 1.2.1.3 | cdf:CD630_22060 | -
ARGDC | L-Arginine + H+ <=> Agmatine + CO2 | cytosol | 4.1.1.19 | cdf:CD630_35510 or cdf:CD630_08880 | -
AGMATINE-DEIMINASE-RXN | H2O + Agmatine => N-Carbamoylputrescine + NH3 | cytosol | 3.5.3.12 | hhy:Halhy_4423 | -
Agmatinase | H2O + Agmatine => Urea + Putrescine | cytosol | 3.5.3.11 | cdf:CD630_08910 | -
Urea:carbon-dioxide ligase (ADP-forming) | Urea + H2CO3 + ATP <=> Allophanate + ADP + Phosphate + H+ | cytosol | 6.3.4.6 | htq:FRZ44_06530 | -
Urea-1-carboxylate amidohydrolase | Allophanate + H2O + 3 H+ => 2 CO2 + 2 NH3 | cytosol | 3.5.1.54 | ndp:E2C04_14660 or rle:pRL100433 | -
Acetyl-Coa:Putrescine N-Acetyltransferase | Putrescine + Acetyl-CoA => N-Acetylputrescine + CoA + H+ | cytosol | 2.3.1.57 | erd:G7062_03840 or cad:Curi_c28520 or fno:Fnod_1206 or bmyc:DJ92_5606 or cdf:CD630_12120 | -
Atp:L-Arginine Nomega-Phosphotransferase | ATP + L-Arginine <=> Phosphoarginine + ADP + H+ | cytosol | 2.7.3.3 | nsa:Nitsa_0767 | -
rxn05124 | gamma-L-Glutamylputrescine + H2O + O2 => gamma-glutamyl-gamma-butyraldehyde + NH3 + H2O2 | cytosol | 1.4.3.-, 1.4.3.M3 | dpb:BABL1_gene_912 or btt:HD73_0482 | -
N-acetyl-L-citrulline amidohydrolase | N-Acetyl-L-citrulline + H2O <=> Acetate + Citrulline | cytosol | 3.5.1.16 | nth:Nther_1854 or cdf:CD630_03030 | -
2-N-acetyl-L-ornithine amidohydrolase | N-Acetylornithine + H2O <=> Ornithine + Acetate | cytosol | 3.5.1.14, 3.5.1.16 | nth:Nther_1854 or cdf:CD630_03030 | -
Carbamoyl-phosphate:L-ornithine carbamoyltransferase | Ornithine + Carbamoylphosphate => Phosphate + H+ + Citrulline | cytosol | 2.1.3.3 | cdf:CD630_20300 or csci:HDCHBGLK_00892 | -
2-N-acetyl-L-ornithine:L-glutamate N-acetyltransferase | L-Glutamate + N-Acetylornithine <=> Ornithine + N-Acetyl-L-glutamate | cytosol | 2.3.1.35 | cdf:CD630_20330 | -
L-Ornithine Ammonia-Lyase (Cyclizing; L-Proline-Forming) | Ornithine => L-Proline + NH3 | cytosol | 4.3.1.12 | cdf:CD630_05440 | -
Proline Racemase | L-Proline => D-Proline | cytosol | 5.1.1.4 | apra:G3A50_21160 or cdf:CD630_32370 | -
1-pyrroline-5-carboxylate reductase | NADP + L-Proline <=> 1-Pyrroline-5-carboxylate + NADPH + 2 H+ | cytosol | 1.5.1.2 | cdf:CD630_14950 or fpla:A4U99_07255 or cdf:CD630_32810 or tphg:FUT81_06700 | -
1-pyrroline-5-carboxylate reductase | NAD + L-Proline <=> NADH + 2 H+ + 1-Pyrroline-5-carboxylate | cytosol | 1.5.1.2 | cdf:CD630_14950 or fpla:A4U99_07255 or cdf:CD630_32810 or tphg:FUT81_06700 | -
Ornithine Decarboxylase | Ornithine + H+ => CO2 + Putrescine | cytosol | 4.1.1.17 | nsh:GXM_10276 | -
ACETYLGLUTKIN-RXN | N-Acetyl-L-glutamate + ATP <=> ADP + n-acetylglutamyl-phosphate | cytosol | 2.7.2.8 | cdf:CD630_20320 | -
N-Acetyl-G-Glutamyl-Phosphate Reductase, Irreversible, Mitochondrial | n-acetylglutamyl-phosphate + NADPH + H+ <=> 2-Acetamido-5-oxopentanoate + NADP + Phosphate | cytosol | 1.2.1.38 | cdf:CD630_20340 | -
2-N-acetyl-L-ornithine:2-oxoglutarate 5-aminotransferase | 2-Oxoglutarate + N-Acetylornithine <=> L-Glutamate + 2-Acetamido-5-oxopentanoate | cytosol | 2.6.1.11 | cdf:CD630_20310 | -
L-erythro-4-Hydroxyglutamate:2-oxoglutarate aminotransferase | (2S,4R)-2-amino-4-hydroxypentanedioate + 2-Oxoglutarate <=> (2R)-2-hydroxy-4-oxopentanedioate + L-Glutamate | cytosol | 2.6.1.1, 2.6.1.23 | cdf:CD630_01070 or cdf:CD630_13390 or pdc:CDIF630_03092 | -
Amino-Acid N-Acetyltransferase | Acetyl-CoA + L-Glutamate => CoA + H+ + N-Acetyl-L-glutamate | cytosol | 2.3.1.1 | mfz:AOB57_009545 or cdf:CD630_20330 or psyt:DSAG12_03930 or dsy:DSY1415 | -
HPROa | trans-4-Hydroxy-L-proline + NAD <=> 3-Hydroxy-L-1-pyrroline-5-carboxylate + NADH + 2 H+ | cytosol | 1.5.1.2 | cdf:CD630_14950 or fpla:A4U99_07255 or cdf:CD630_32810 or tphg:FUT81_06700 | -
L-hydroxyproline dehydrogenase (NADP) | NADP + trans-4-Hydroxy-L-proline <=> NADPH + 2 H+ + 3-Hydroxy-L-1-pyrroline-5-carboxylate | cytosol | 1.5.1.2 | cdf:CD630_14950 or fpla:A4U99_07255 or cdf:CD630_32810 or tphg:FUT81_06700 | -
4-Guanidinobutanamide amidohydrolase | 4-Guanidinobutanamide + H2O => 4-Guanidinobutanoate + NH3 | cytosol | 3.5.1.4 | fbt:D770_25305 or lagg:B0E33_10030 or vei:Veis_0353 | -
Creatinine iminohydrolase | H2O + H+ + Creatinine <=> N-Methylhydantoin + NH3 | cytosol | 3.5.4.1, 3.5.4.21 | loki:Lokiarch_40350 | -
N-Methylimidazolidine-2,4-dione amidohydrolase (ATP-hydrolysing) | N-Methylhydantoin + 2 H2O + ATP => N-Carbamoylsarcosine + ADP + Phosphate + 2 H+ | cytosol | 3.5.2.14 | emu:EMQU_0249 or rhu:A3Q40_03845 | -

Genes: cdf:CD630_04420, aft:BBF96_15365, toc:Toce_1683, cdf:CD630_32440, cdl:CDR20291_3101, got:AXE85_08095, toc:Toce_1679, ccha:ELD05_12230, piv:NCTC13079_00347, crs:FQB35_12790, htq:FRZ44_06530, apra:G3A50_21160, cdf:CD630_32370, cdf:CD630_22060, cdf:CD630_35510, cdf:CD630_08880, cdf:CD630_20340, nsa:Nitsa_0767, erd:G7062_03840, cad:Curi_c28520, fno:Fnod_1206, bmyc:DJ92_5606, cdf:CD630_12120, dpb:BABL1_gene_912, btt:HD73_0482, nth:Nther_1854, cdf:CD630_03030, cdf:CD630_01070, cdf:CD630_13390, pdc:CDIF630_03092, cdf:CD630_20320, cdf:CD630_14950, fpla:A4U99_07255, cdf:CD630_32810, tphg:FUT81_06700, cdf:CD630_20300, csci:HDCHBGLK_00892, cdf:CD630_20310, mfz:AOB57_009545, cdf:CD630_20330, psyt:DSAG12_03930, dsy:DSY1415, hhy:Halhy_4423, ndp:E2C04_14660, rle:pRL100433, cdf:CD630_05440, emu:EMQU_0249, rhu:A3Q40_03845, fbt:D770_25305, lagg:B0E33_10030, vei:Veis_0353, loki:Lokiarch_40350, cdf:CD630_08910, nsh:GXM_10276